Oxidative Phosphorylation in Clostridium saccharogumia DSM 17460
Subsystem of EMBL GEMs Clostridium saccharogumia DSM 17460, a genome-scale metabolic model of Clostridium saccharogumia DSM 17460. It holds 4 reactions and 4 genes.
The model file names no subsystems; reactions are grouped by the subsystem or pathway that their identifiers have in BiGG, VMH, KEGG or MetaCyc, so a group may be only a fragment of its pathway.

- ATP [cytosol] + H2O [cytosol] + Calcium [extracellular space] => ADP [cytosol] + Calcium [cytosol] + H+ [cytosol] + Phosphate [cytosol]. Calcium transport via ABC system (EC 3.6.3.8), encoded by WP_027089914.1.
- 4 H+ [cytosol] + 0.5 O2 [cytosol] + Ubiquinol-8 [cytosol] => H2O [cytosol] + Ubiquinone-8 [cytosol] + 4 H+ [periplasm]. Cytochrome oxidase bo3 (ubiquinol-8: 4 protons) (periplasm), no gene assigned.
- FADH2 + Ubiquinone-8 => FAD + Ubiquinol-8 in the cytosol. Succinate dehyrdogenase, no gene assigned.
- H+ + NADPH + Oxidized thioredoxin => NADP+ + Reduced thioredoxin in the cytosol. Thioredoxin reductase (NADPH) (EC 1.8.1.9), encoded by WP_027089322.1 or WP_027089394.1 or WP_034864421.1.